Nitrogen metabolism in Anaerococcus prevotii DSM 20548
Subsystem of KBase model GCF_000024105.1, a genome-scale metabolic model of Anaerococcus prevotii DSM 20548. It holds 3 reactions and 2 genes.
The model file names no subsystems; reactions are grouped by the subsystem or pathway that their identifiers have in BiGG, VMH, KEGG or MetaCyc, so a group may be only a fragment of its pathway.

- 2 H2O + NH3 + 6 Cytochrome c3+ ⇌ 8 H+ + Nitrite + 6 Cytochrome c2+ in the cytosol. ammonia:ferricytochrome-c oxidoreductase (EC 1.7.2.2), encoded by APRE_RS02790. KEGG R05712.
- 3 NADH + 5 H+ + Nitrite → 2 H2O + 3 NAD + NH3 in the cytosol. ammonium-hydroxide:NADP+ oxidoreductase (EC 1.6.6.-, 1.7.1.15, 1.7.1.4), encoded by APRE_RS07690.
- 3 NADPH + 5 H+ + Nitrite → 2 H2O + 3 NADP + NH3 in the cytosol. Nitrite reductase (NAD(P)H) (EC 1.7.1.4), encoded by APRE_RS07690.